# Toluene degradation - Pantoea ananatis LMG 5342
KEGG pathway plf00623
Organism: Pantoea ananatis LMG 5342 (Prokaryotes > Bacteria > Enterobacteria > Pantoea)
Derived from the reference map by orthology, which does not show that the pathway is active here.
Class: Metabolism > Xenobiotics biodegradation and metabolism

Reactions
  3-Chloro-2-methyldienelactone => 3-Chloro-2-methylmaleylacetate. 3-Chloro-2-methyldienelactone + H2O <=> 3-Chloro-2-methylmaleylacetate (R09220, EC 3.1.1.45). Catalysed by carboxymethylenebutenolidase: ysgA (PANA5342_4240).
  2-Chloro-5-methyl-cis-dienelactone => 2-Chloro-5-methylmaleylacetate. 2-Chloro-5-methyl-cis-dienelactone + H2O <=> 2-Chloro-5-methylmaleylacetate (R09222, EC 3.1.1.45). Catalysed by carboxymethylenebutenolidase: ysgA.
